Metabolic pathways - Pseudomonas paraeruginosa PA7 (part 5 of 11)
KEGG pathway pap01100
Organism: Pseudomonas paraeruginosa PA7 (Prokaryotes > Bacteria > other Gammaproteobacteria > Pseudomonas)
Projected from a reference pathway through KEGG orthologs, so not all of it need apply to this organism.

CMP-KDO biosynthesis, ribulose-5P => CMP-KDO (module M00063, complete in this genome)
(1) D-Ribulose 5-phosphate <=> D-Arabinose 5-phosphate. D-Arabinose 5-phosphate <=> D-Ribulose 5-phosphate (R01530, EC 5.3.1.13). Catalysed by arabinose-5-phosphate isomerase: PSPA7_5030.
(2) D-Arabinose 5-phosphate <=> 3-Deoxy-D-manno-octulosonate 8-phosphate. 3-Deoxy-D-manno-octulosonate 8-phosphate + Orthophosphate <=> Phosphoenolpyruvate + D-Arabinose 5-phosphate + H2O (R03254, EC 2.5.1.55). Catalysed by 2-dehydro-3-deoxyphosphooctonate aldolase (KDO 8-P synthase): kdsA (PSPA7_1503).
(3) 3-Deoxy-D-manno-octulosonate 8-phosphate <=> 3-Deoxy-D-manno-octulosonate. 3-Deoxy-D-manno-octulosonate 8-phosphate + H2O <=> 3-Deoxy-D-manno-octulosonate + Orthophosphate (R03350, EC 3.1.3.45). Catalysed by 3-deoxy-D-manno-octulosonate 8-phosphate phosphatase (KDO 8-P phosphatase): PSPA7_5031.
(4) 3-Deoxy-D-manno-octulosonate <=> CMP-3-deoxy-D-manno-octulosonate. CTP + 3-Deoxy-D-manno-octulosonate <=> Diphosphate + CMP-3-deoxy-D-manno-octulosonate (R03351, EC 2.7.7.38). Catalysed by 3-deoxy-manno-octulosonate cytidylyltransferase (CMP-KDO synthetase): kdsB (PSPA7_2182).

Entner-Doudoroff pathway, glucose-6P => glyceraldehyde-3P + pyruvate (module M00008, complete in this genome)
(1) beta-D-Glucose 6-phosphate <=> D-Glucono-1,5-lactone 6-phosphate. beta-D-Glucose 6-phosphate + NADP+ <=> D-Glucono-1,5-lactone 6-phosphate + NADPH + H+ (R02736, EC 1.1.1.363, 1.1.1.49). Catalysed by glucose-6-phosphate 1-dehydrogenase: zwf2 (PSPA7_1947), zwf1 (PSPA7_6228).
(2) D-Glucono-1,5-lactone 6-phosphate <=> 6-Phospho-D-gluconate. D-Glucono-1,5-lactone 6-phosphate + H2O <=> 6-Phospho-D-gluconate (R02035, EC 3.1.1.31). Catalysed by 6-phosphogluconolactonase: PSPA7_1948; 6-phosphogluconolactonase: PSPA7_0894.
(3) 6-Phospho-D-gluconate <=> 2-Dehydro-3-deoxy-6-phospho-D-gluconate. 6-Phospho-D-gluconate <=> 2-Dehydro-3-deoxy-6-phospho-D-gluconate + H2O (R02036, EC 4.2.1.12). Catalysed by phosphogluconate dehydratase: edd (PSPA7_1934).
(4) 2-Dehydro-3-deoxy-6-phospho-D-gluconate <=> D-Glyceraldehyde 3-phosphate + Pyruvate (R05605, EC 4.1.2.14). Catalysed by 2-dehydro-3-deoxyphosphogluconate aldolase / (4S)-4-hydroxy-2-oxoglutarate aldolase: PSPA7_1949, PSPA7_2001.

Assimilatory sulfate reduction, sulfate => H2S (module M00176, complete in this genome)
(1) Sulfate <=> Adenylyl sulfate. ATP + Sulfate <=> Diphosphate + Adenylyl sulfate (R00529, EC 2.7.7.4). Catalysed by bifunctional enzyme CysN/CysC: cysN (PSPA7_5014); sulfate adenylyltransferase subunit 2: cysD (PSPA7_5015).
(2) Adenylyl sulfate <=> 3'-Phosphoadenylyl sulfate. ATP + Adenylyl sulfate <=> ADP + 3'-Phosphoadenylyl sulfate (R00509, EC 2.7.1.25). Catalysed by bifunctional enzyme CysN/CysC: cysN.
(3) 3'-Phosphoadenylyl sulfate <=> Sulfite. Thioredoxin + 3'-Phosphoadenylyl sulfate <=> Thioredoxin disulfide + Sulfite + Adenosine 3',5'-bisphosphate (R02021, EC 1.8.4.8). Catalysed by phosphoadenosine phosphosulfate reductase: cysH (PSPA7_3551).
(4) Sulfite <=> Hydrogen sulfide. Hydrogen sulfide + 3 NADP+ + 3 H2O <=> Sulfite + 3 NADPH + 3 H+ (R00858, EC 1.8.1.2). Catalysed by sulfite reductase (NADPH) flavoprotein alpha-component: PSPA7_5127; sulfite reductase (NADPH) hemoprotein beta-component: PSPA7_0962, cysI (PSPA7_3457).

Glycine cleavage system (module M00621, complete in this genome)
(1) Glycine + Lipoylprotein <=> [Protein]-S8-aminomethyldihydrolipoyllysine + CO2 (R03425, EC 1.4.4.2). Catalysed by glycine cleavage system P protein (glycine dehydrogenase): gcvP2 (PSPA7_2805), gcvP1 (PSPA7_5958).
(2) [Protein]-S8-aminomethyldihydrolipoyllysine + Tetrahydrofolate <=> Dihydrolipoylprotein + 5,10-Methylenetetrahydrofolate + Ammonia (R04125, EC 2.1.2.10). Catalysed by glycine cleavage system T protein (aminomethyltransferase): gcvT2 (PSPA7_2809), gcvT1 (PSPA7_5960).
(3) Dihydrolipoylprotein <=> Lipoylprotein. Dihydrolipoylprotein + NAD+ <=> Lipoylprotein + NADH + H+ (R03815, EC 1.8.1.4). Catalysed by dihydrolipoyl dehydrogenase: lpdA2, lpdA1.
(4) From the substrate of step 2: Glycine + Tetrahydrofolate <=> Ammonia + 5,10-Methylenetetrahydrofolate. Glycine + Tetrahydrofolate + NAD+ <=> 5,10-Methylenetetrahydrofolate + Ammonia + CO2 + NADH + H+ (R01221, EC 1.4.1.27). Catalysed by glycine cleavage system P protein (glycine dehydrogenase): gcvP2, gcvP1; dihydrolipoyl dehydrogenase: lpdA2, lpdA1; glycine cleavage system T protein (aminomethyltransferase): gcvT2, gcvT1; glycine cleavage system H protein: gcvH2 (PSPA7_2804), PSPA7_5518, gcvH1 (PSPA7_5959).

Catechol ortho-cleavage, catechol => 3-oxoadipate (module M00568, complete in this genome)
(1) Catechol <=> cis,cis-Muconate. Catechol + Oxygen <=> cis,cis-Muconate (R00817, EC 1.13.11.1). Catalysed by catechol 1,2-dioxygenase: catA (PSPA7_2732).
(2) cis,cis-Muconate <=> (S)-5-Oxo-2,5-dihydrofuran-2-acetate (R06989, EC 5.5.1.1). Catalysed by muconate cycloisomerase: catB (PSPA7_2730).
(3) (S)-5-Oxo-2,5-dihydrofuran-2-acetate <=> 2-Oxo-2,3-dihydrofuran-5-acetate (R06990, EC 5.3.3.4). Catalysed by muconolactone D-isomerase: catC (PSPA7_2731).
(4) 2-Oxo-2,3-dihydrofuran-5-acetate <=> 3-Oxoadipate. 2-Oxo-2,3-dihydrofuran-5-acetate + H2O <=> 3-Oxoadipate (R02991, EC 3.1.1.24). Catalysed by 3-oxoadipate enol-lactonase: pcaD (PSPA7_0317), PSPA7_1900.

Leucine biosynthesis, 2-oxoisovalerate => 2-oxoisocaproate (module M00432, complete in this genome)
(1) 3-Methyl-2-oxobutanoic acid + Acetyl-CoA <=> alpha-Isopropylmalate. alpha-Isopropylmalate + CoA <=> Acetyl-CoA + 3-Methyl-2-oxobutanoic acid + H2O (R01213, EC 2.3.3.13). Catalysed by 2-isopropylmalate synthase: leuA2 (PSPA7_1323), leuA1 (PSPA7_2117).
(2) alpha-Isopropylmalate => (2R,3S)-3-Isopropylmalate. alpha-Isopropylmalate <=> 2-Isopropylmaleate + H2O (R03968, EC 4.2.1.33). Catalysed by 3-isopropylmalate/(R)-2-methylmalate dehydratase large subunit: leuC (PSPA7_2012); 3-isopropylmalate/(R)-2-methylmalate dehydratase small subunit: leuD (PSPA7_2013). Then: (2R,3S)-3-Isopropylmalate <=> 2-Isopropylmaleate + H2O (R04001, EC 4.2.1.33). Catalysed by 3-isopropylmalate/(R)-2-methylmalate dehydratase large subunit: leuC; 3-isopropylmalate/(R)-2-methylmalate dehydratase small subunit: leuD.
(3) (2R,3S)-3-Isopropylmalate <=> 4-Methyl-2-oxopentanoate. (2R,3S)-3-Isopropylmalate + NAD+ <=> (2S)-2-Isopropyl-3-oxosuccinate + NADH + H+ (R04426, EC 1.1.1.85). Catalysed by 3-isopropylmalate dehydrogenase: leuB (PSPA7_2015). Then: 4-Methyl-2-oxopentanoate + CO2 <=> (2S)-2-Isopropyl-3-oxosuccinate (R01652). Non-enzymatic.

Fatty acid biosynthesis, initiation (module M00082, complete in this genome)
(1) Acetyl-CoA <=> Malonyl-CoA. ATP + Acetyl-CoA + HCO3- <=> ADP + Orthophosphate + Malonyl-CoA (R00742, EC 6.4.1.2). Catalysed by acetyl-CoA carboxylase, biotin carboxylase subunit: PSPA7_0597, accC2 (PSPA7_5568); acetyl-CoA carboxylase carboxyl transferase subunit alpha: accA (PSPA7_1500); acetyl-CoA carboxylase carboxyl transferase subunit beta: accD (PSPA7_2021); acetyl-CoA carboxylase biotin carboxyl carrier protein: PSPA7_0596, accB (PSPA7_5567).
(2) Malonyl-CoA <=> Malonyl-[acyl-carrier protein]. Malonyl-CoA + Acyl-carrier protein <=> CoA + Malonyl-[acyl-carrier protein] (R01626, EC 2.3.1.39). Catalysed by [acyl-carrier-protein] S-malonyltransferase: fabD (PSPA7_2193).
(3) From the substrate of step 1: Acetyl-CoA <=> Acetyl-[acyl-carrier protein]. Reaction R01624. No gene is listed for this step.
(4) Acetyl-[acyl-carrier protein] + Malonyl-[acyl-carrier protein] <=> Acetoacetyl-[acp]. Reaction R04355 (PSPA7_0172, fabB, fabF), as in step 1 of module M00083.
Alternative to steps 3-4: Acetyl-CoA + Malonyl-[acyl-carrier protein] <=> Acetoacetyl-[acp]. Acetyl-CoA + Malonyl-[acyl-carrier protein] <=> Acetoacetyl-[acp] + CoA + CO2 (R10707, EC 2.3.1.180). Catalysed by 3-oxoacyl-[acyl-carrier-protein] synthase III: PSPA7_4286; acetoacetyl-[acyl-carrier protein] synthase: PSPA7_5914.

dTDP-L-Rha biosynthesis, Glc-1P => dTDP-L-Rha (module M00793, complete in this genome)
(1) D-Glucose 1-phosphate <=> dTDP-glucose. dTTP + D-Glucose 1-phosphate <=> Diphosphate + dTDP-glucose (R02328, EC 2.7.7.24). Catalysed by glucose-1-phosphate thymidylyltransferase: rfbA (PSPA7_5902).
(2) dTDP-glucose <=> dTDP-4-oxo-6-deoxy-D-glucose. dTDP-glucose <=> dTDP-4-oxo-6-deoxy-D-glucose + H2O (R06513, EC 4.2.1.46). Catalysed by dTDP-glucose 4,6-dehydratase: rfbB (PSPA7_5900).
(3) dTDP-4-oxo-6-deoxy-D-glucose <=> dTDP-4-dehydro-beta-L-rhamnose (R06514, EC 5.1.3.13). Catalysed by dTDP-4-dehydrorhamnose 3,5-epimerase: rfbC (PSPA7_5903).
(4) dTDP-4-dehydro-beta-L-rhamnose <=> dTDP-L-rhamnose. dTDP-L-rhamnose + NADP+ <=> dTDP-4-dehydro-beta-L-rhamnose + NADPH + H+ (R02777, EC 1.1.1.133). Catalysed by dTDP-4-dehydrorhamnose reductase: PSPA7_1032, rfbD (PSPA7_5901).

Lipoic acid biosynthesis, plants and bacteria, octanoyl-ACP => dihydrolipoyl-E2/H (module M00881, complete in this genome)
(1) Octanoyl-[acp] <=> [Lipoyl-carrier protein E2]-N6-octanoyl-L-lysine. Octanoyl-[acp] + Lipoyl-carrier protein E2 <=> [Lipoyl-carrier protein E2]-N6-octanoyl-L-lysine + Acyl-carrier protein (R12427, EC 2.3.1.181). Catalysed by lipoyl(octanoyl) transferase: lipB (PSPA7_1112).
(2) [Lipoyl-carrier protein E2]-N6-octanoyl-L-lysine <=> Enzyme N6-(dihydrolipoyl)lysine. [Lipoyl-carrier protein E2]-N6-octanoyl-L-lysine + [Fe-S] cluster scaffold protein carrying a [4Fe-4S]2+ cluster + 2 S-Adenosyl-L-methionine + 2 Reduced [2Fe-2S] ferredoxin + 8 H+ <=> Enzyme N6-(dihydrolipoyl)lysine + [Fe-S] cluster scaffold protein + 2 Hydrogen sulfide + 4 Fe2+ + 2 L-Methionine + 2 5'-Deoxyadenosine + 2 Oxidized [2Fe-2S] ferredoxin (R12423, EC 2.8.1.8). Catalysed by lipoyl synthase: lipA (PSPA7_1113).
(3) From the substrate of step 1: Octanoyl-[acp] <=> [Glycine cleavage system H]-N6-octanoyl-L-lysine. Octanoyl-[acp] + Glycine cleavage system H <=> [Glycine cleavage system H]-N6-octanoyl-L-lysine + Acyl-carrier protein (R12428, EC 2.3.1.181). Catalysed by lipoyl(octanoyl) transferase: lipB.
(4) [Glycine cleavage system H]-N6-octanoyl-L-lysine <=> Dihydrolipoylprotein. [Glycine cleavage system H]-N6-octanoyl-L-lysine + [Fe-S] cluster scaffold protein carrying a [4Fe-4S]2+ cluster + 2 S-Adenosyl-L-methionine + 2 Reduced [2Fe-2S] ferredoxin + 8 H+ <=> Dihydrolipoylprotein + [Fe-S] cluster scaffold protein + 2 Hydrogen sulfide + 4 Fe2+ + 2 L-Methionine + 2 5'-Deoxyadenosine + 2 Oxidized [2Fe-2S] ferredoxin (R12424, EC 2.8.1.8). Catalysed by lipoyl synthase: lipA.

UDP-L-FucNAc biosynthesis, UDP-GlcNAc => UDP-L-FucNAc (module M00923, complete in this genome)
(1) UDP-N-acetyl-alpha-D-glucosamine <=> UDP-2-acetamido-2,6-dideoxy-beta-L-arabino-hexos-4-ulose. UDP-N-acetyl-alpha-D-glucosamine <=> UDP-2-acetamido-2,6-dideoxy-beta-L-arabino-hexos-4-ulose + H2O (R09697, EC 4.2.1.115). Catalysed by UDP-N-acetylglucosamine 4,6-dehydratase: PSPA7_1980.
(2) UDP-2-acetamido-2,6-dideoxy-beta-L-arabino-hexos-4-ulose <=> UDP-2-acetamido-2,6-dideoxy-beta-L-lyxo-4-hexulose (R12553, EC 1.1.1.367). Catalysed by UDP-2-acetamido-2,6-beta-L-arabino-hexul-4-ose reductase: PSPA7_1981.
(3) UDP-2-acetamido-2,6-dideoxy-beta-L-lyxo-4-hexulose <=> UDP-2-acetamido-2,6-dideoxy-beta-L-talose. UDP-2-acetamido-2,6-dideoxy-beta-L-lyxo-4-hexulose + NADPH + H+ <=> UDP-2-acetamido-2,6-dideoxy-beta-L-talose + NADP+ (R12552, EC 1.1.1.367). Catalysed by UDP-2-acetamido-2,6-beta-L-arabino-hexul-4-ose reductase: PSPA7_1981.
(4) UDP-2-acetamido-2,6-dideoxy-beta-L-talose <=> UDP-N-acetyl-beta-L-fucosamine (R10676, EC 5.1.3.28). Catalysed by UDP-N-acetyl-L-fucosamine synthase: PSPA7_1982.

Hydroxyproline degradation, trans-4-hydroxy-L-proline => 2-oxoglutarate (module M00948, complete in this genome)
(1) Hydroxyproline <=> cis-4-Hydroxy-D-proline (R03296, EC 5.1.1.8). Catalysed by 4-hydroxyproline epimerase: PSPA7_4122.
(2) cis-4-Hydroxy-D-proline <=> 1-Pyrroline-4-hydroxy-2-carboxylate. cis-4-Hydroxy-D-proline + Acceptor <=> 1-Pyrroline-4-hydroxy-2-carboxylate + Reduced acceptor (R11428, EC 1.5.99.-). Catalysed by D-hydroxyproline dehydrogenase subunit beta: PSPA7_4123; D-hydroxyproline dehydrogenase subunit alpha: PSPA7_4126; D-hydroxyproline dehydrogenase subunit gamma: PSPA7_4124.
(3) 1-Pyrroline-4-hydroxy-2-carboxylate <=> 2,5-Dioxopentanoate. 1-Pyrroline-4-hydroxy-2-carboxylate + H2O <=> 2,5-Dioxopentanoate + Ammonia (R02280, EC 3.5.4.22). Catalysed by 1-pyrroline-4-hydroxy-2-carboxylate deaminase: PSPA7_4138.
(4) 2,5-Dioxopentanoate <=> 2-Oxoglutarate. 2,5-Dioxopentanoate + NADP+ + H2O <=> 2-Oxoglutarate + NADPH + H+ (R00264, EC 1.2.1.26, 1.2.1.3). Catalysed by aldehyde dehydrogenase (NAD+): PSPA7_3909, PSPA7_5622; 2,5-dioxopentanoate dehydrogenase: PSPA7_3072, PSPA7_4139.

Guanine ribonucleotide degradation, GMP => Urate (module M00959, complete in this genome)
(1) GMP <=> Guanosine. GMP + H2O <=> Guanosine + Orthophosphate (R01227, EC 3.1.3.5, 3.1.3.-). Catalysed by 5'/3'-nucleotidase: surE; GMP/IMP 5'-nucleotidase: PSPA7_5917.
(2) Guanosine <=> Guanine. Guanosine + Orthophosphate <=> Guanine + alpha-D-Ribose 1-phosphate (R02147, EC 2.4.2.1). Catalysed by purine-nucleoside/S-methyl-5'-thioadenosine phosphorylase / adenosine deaminase: PSPA7_3857, PSPA7_5182; purine/pyrimidine-nucleoside phosphorylase: PSPA7_3754.
(3) Guanine <=> Xanthine. Guanine + H2O <=> Xanthine + Ammonia (R01676, EC 3.5.4.3). Catalysed by guanine deaminase: guaD2 (PSPA7_0210), PSPA7_2740, guaD1 (PSPA7_3812).
(4) Xanthine <=> Urate. Reaction R02103 (PSPA7_3354, PSPA7_3355, xdhA, xdhB, PSPA7_3356), as in step 7 of module M00958.

Ectoine degradation, ectoine => aspartate (module M00919, complete in this genome)
(1) Ectoine <=> N(alpha)-Acetyl-L-2,4-diaminobutyrate. Ectoine + H2O <=> N(alpha)-Acetyl-L-2,4-diaminobutyrate (R09800, EC 3.5.4.44). Catalysed by ectoine hydrolase: eutD (PSPA7_4378).
(2) N(alpha)-Acetyl-L-2,4-diaminobutyrate <=> L-2,4-Diaminobutanoate. N(alpha)-Acetyl-L-2,4-diaminobutyrate + H2O <=> L-2,4-Diaminobutanoate + Acetate (R09801, EC 3.5.1.125). Catalysed by N2-acetyl-L-2,4-diaminobutanoate deacetylase: eutE (PSPA7_4379).
(3) L-2,4-Diaminobutanoate <=> L-Aspartate 4-semialdehyde. L-Glutamate + L-Aspartate 4-semialdehyde <=> 2-Oxoglutarate + L-2,4-Diaminobutanoate (R06977, EC 2.6.1.76). Catalysed by diaminobutyrate-2-oxoglutarate transaminase: PSPA7_2846; L-2,4-diaminobutyrate transaminase: PSPA7_4382.
(4) L-Aspartate 4-semialdehyde <=> L-Aspartate. L-Aspartate 4-semialdehyde + NAD+ + H2O <=> L-Aspartate + NADH + H+ (R09805, EC 1.2.1.-). Catalysed by aspartate-semialdehyde dehydrogenase: PSPA7_4381.

UDP-MurNAc biosynthesis, anhMurNAc => UDP-MurNAc (module M00996, complete in this genome)
(1) 1,6-Anhydro-N-acetyl-beta-muramate <=> N-Acetylmuramic acid 6-phosphate. ATP + 1,6-Anhydro-N-acetyl-beta-muramate + H2O <=> ADP + N-Acetylmuramic acid 6-phosphate (R12755, EC 2.7.1.170). Catalysed by anhydro-N-acetylmuramic acid kinase: PSPA7_0807.
(2) N-Acetylmuramic acid 6-phosphate <=> N-Acetylmuramate. N-Acetylmuramic acid 6-phosphate + H2O <=> N-Acetylmuramate + Orthophosphate (R11785, EC 3.1.3.105). Catalysed by N-acetyl-D-muramate 6-phosphate phosphatase: gph2 (PSPA7_1957).
(3) N-Acetylmuramate <=> N-Acetylmuramic acid alpha-1-phosphate. N-Acetylmuramate + ATP <=> N-Acetylmuramic acid alpha-1-phosphate + ADP (R11024, EC 2.7.1.221). Catalysed by N-acetylmuramate 1-kinase: PSPA7_0740.
(4) N-Acetylmuramic acid alpha-1-phosphate <=> UDP-N-acetylmuramate. N-Acetylmuramic acid alpha-1-phosphate + UTP <=> UDP-N-acetylmuramate + Diphosphate (R11025, EC 2.7.7.99). Catalysed by N-acetyl-alpha-D-muramate 1-phosphate uridylyltransferase: PSPA7_0741.

Serine biosynthesis, glycerate-3P => serine (module M00020, complete in this genome)
(1) 3-Phospho-D-glycerate <=> 3-Phosphonooxypyruvate. 3-Phospho-D-glycerate + NAD+ <=> 3-Phosphonooxypyruvate + NADH + H+ (R01513, EC 1.1.1.95). Catalysed by D-3-phosphoglycerate dehydrogenase / 2-oxoglutarate reductase: serA (PSPA7_0409).
(2) 3-Phosphonooxypyruvate <=> O-Phospho-L-serine. O-Phospho-L-serine + 2-Oxoglutarate <=> 3-Phosphonooxypyruvate + L-Glutamate (R04173, EC 2.6.1.52). Catalysed by phosphoserine aminotransferase: serC.
(3) O-Phospho-L-serine <=> L-Serine. O-Phospho-L-serine + H2O <=> L-Serine + Orthophosphate (R00582, EC 3.1.3.3). Catalysed by phosphoserine phosphatase: PSPA7_5689; phosphoserine / homoserine phosphotransferase: thrH.

Phenylalanine biosynthesis, chorismate => phenylpyruvate => phenylalanine (module M00024, complete in this genome)
(1) Chorismate <=> Prephenate (R01715, EC 5.4.99.5). Catalysed by chorismate mutase: PSPA7_5928; chorismate mutase / prephenate dehydratase: pheA (PSPA7_1963).
(2) Prephenate <=> Phenylpyruvate. Prephenate <=> Phenylpyruvate + H2O + CO2 (R01373, EC 4.2.1.51, 4.2.1.91). Catalysed by cyclohexadienyl dehydratase: pheC (PSPA7_1651); chorismate mutase / prephenate dehydratase: pheA.
(3) Phenylpyruvate <=> L-Phenylalanine. L-Phenylalanine + 2-Oxoglutarate <=> Phenylpyruvate + L-Glutamate (R00694, EC 2.6.1.1, 2.6.1.57, 2.6.1.9). Catalysed by aspartate aminotransferase: phhC; histidinol-phosphate aminotransferase: hisC2, PSPA7_2705, hisC1; aromatic-amino-acid transaminase: PSPA7_1989.

Tyrosine biosynthesis, chorismate => arogenate => tyrosine (module M00040, complete in this genome)
(1) Chorismate <=> Prephenate. Reaction R01715 (PSPA7_5928, pheA), as in step 1 of module M00024.
(2) Prephenate <=> L-Arogenate. Oxaloacetate + L-Arogenate <=> L-Aspartate + Prephenate (R01731, EC 2.6.1.57). Catalysed by aromatic-amino-acid transaminase: PSPA7_1989.
(3) L-Arogenate <=> L-Tyrosine. L-Arogenate + NAD+ <=> L-Tyrosine + CO2 + NADH + H+ (R00732, EC 1.3.1.43). Catalysed by cyclohexadieny/prephenate dehydrogenase / 3-phosphoshikimate 1-carboxyvinyltransferase: PSPA7_1965.

Proline biosynthesis, glutamate => proline (module M00015, complete in this genome)
(1) L-Glutamate <=> L-Glutamyl 5-phosphate. ATP + L-Glutamate <=> ADP + L-Glutamyl 5-phosphate (R00239, EC 2.7.2.11). Catalysed by glutamate 5-kinase: proB (PSPA7_5205).
(2) L-Glutamyl 5-phosphate <=> L-Glutamate 5-semialdehyde. L-Glutamate 5-semialdehyde + Orthophosphate + NADP+ <=> L-Glutamyl 5-phosphate + NADPH + H+ (R03313, EC 1.2.1.41). Catalysed by glutamate-5-semialdehyde dehydrogenase: proA (PSPA7_1102).
(3) L-Glutamate 5-semialdehyde <=> (S)-1-Pyrroline-5-carboxylate. L-Glutamate 5-semialdehyde <=> (S)-1-Pyrroline-5-carboxylate + H2O (R03314). Non-enzymatic.
(4) (S)-1-Pyrroline-5-carboxylate <=> L-Proline. L-Proline + NADP+ <=> (S)-1-Pyrroline-5-carboxylate + NADPH + H+ (R01251, EC 1.5.1.2). Catalysed by pyrroline-5-carboxylate reductase: proC (PSPA7_0493).

UDP-Glc biosynthesis, Glc => UDP-Glc (module M00549, complete in this genome)
(1) alpha-D-Glucose <=> alpha-D-Glucose 6-phosphate. ATP + alpha-D-Glucose <=> ADP + alpha-D-Glucose 6-phosphate (R01786, EC 2.7.1.2). Catalysed by glucokinase: glk (PSPA7_1935).
(2) alpha-D-Glucose 6-phosphate <=> D-Glucose 1-phosphate. D-Glucose 1-phosphate <=> alpha-D-Glucose 6-phosphate (R00959, EC 5.4.2.2). Catalysed by phosphomannomutase / phosphoglucomutase: algC (PSPA7_6098).
(3) D-Glucose 1-phosphate <=> UDP-glucose. UTP + D-Glucose 1-phosphate <=> Diphosphate + UDP-glucose (R00289, EC 2.7.7.9). Catalysed by UTP--glucose-1-phosphate uridylyltransferase: galU (PSPA7_3265).

Betaine biosynthesis, choline => betaine (module M00555, complete in this genome)
(1) Choline <=> Betaine aldehyde. Choline + Acceptor <=> Betaine aldehyde + Reduced acceptor (R01025, EC 1.1.99.1). Catalysed by choline dehydrogenase: betA (PSPA7_6157).
(2) Betaine aldehyde <=> Betaine. Betaine aldehyde + NAD+ + H2O <=> Betaine + NADH + 2 H+ (R02565, EC 1.2.1.8). Catalysed by betaine-aldehyde dehydrogenase: betB (PSPA7_6158). Alternatively: Betaine aldehyde + NADP+ + H2O <=> Betaine + NADPH + 2 H+ (R02566, EC 1.2.1.8). Catalysed by betaine-aldehyde dehydrogenase: betB.

Assimilatory nitrate reduction, nitrate => ammonia (module M00531, complete in this genome)
(1) Nitrate <=> Nitrite. Reaction R00798 (PSPA7_1234, narH, PSPA7_3527, narI, napA, napB), as in step 1 of module M00529.
(2) Nitrite <=> Ammonia. Ammonia + 3 NAD+ + 2 H2O <=> Nitrite + 3 NADH + 3 H+ (R00787, EC 1.7.1.4). Catalysed by nitrite reductase [NAD(P)H] small subunit: nirD (PSPA7_3526); nitrite reductase [NAD(P)H] large subunit: nirB (PSPA7_3525). Alternatively: Ammonia + 3 NADP+ + 2 H2O <=> Nitrite + 3 NADPH + 3 H+ (R00789, EC 1.7.1.4). Catalysed by nitrite reductase [NAD(P)H] small subunit: nirD; nitrite reductase [NAD(P)H] large subunit: nirB.

Phosphatidylethanolamine (PE) biosynthesis, PA => PS => PE (module M00093, complete in this genome)
(1) Phosphatidate <=> CDP-diacylglycerol. CTP + Phosphatidate <=> Diphosphate + CDP-diacylglycerol (R01799, EC 2.7.7.41). Catalysed by phosphatidate cytidylyltransferase: cdsA (PSPA7_1488), PSPA7_2701.
(2) CDP-diacylglycerol <=> Phosphatidylserine. CDP-diacylglycerol + L-Serine <=> CMP + Phosphatidylserine (R01800, EC 2.7.8.8). Catalysed by CDP-diacylglycerol---serine O-phosphatidyltransferase: PSPA7_5407.
(3) Phosphatidylserine <=> Phosphatidylethanolamine. Phosphatidylserine <=> Phosphatidylethanolamine + CO2 (R02055, EC 4.1.1.65). Catalysed by phosphatidylserine decarboxylase: psd (PSPA7_5686).

Arginine biosynthesis, ornithine => arginine (module M00844, complete in this genome)
(1) Carbamoyl phosphate + L-Ornithine <=> L-Citrulline. Carbamoyl phosphate + L-Ornithine <=> Orthophosphate + L-Citrulline (R01398, EC 2.1.3.3). Catalysed by ornithine carbamoyltransferase: argF2 (PSPA7_1609), argF1 (PSPA7_5912).
(2) L-Citrulline + L-Aspartate <=> N-(L-Arginino)succinate. ATP + L-Citrulline + L-Aspartate <=> AMP + Diphosphate + N-(L-Arginino)succinate (R01954, EC 6.3.4.5). Catalysed by argininosuccinate synthase: argG (PSPA7_1622).
(3) N-(L-Arginino)succinate <=> L-Arginine + Fumarate. N-(L-Arginino)succinate <=> Fumarate + L-Arginine (R01086, EC 4.3.2.1). Catalysed by argininosuccinate lyase: argH (PSPA7_6009).

D-Arginine racemization, D-arginine => L-arginine (module M00947, complete in this genome)
(1) D-Arginine <=> 5-Guanidino-2-oxopentanoate. D-Arginine + Acceptor + H2O <=> 5-Guanidino-2-oxopentanoate + Ammonia + Reduced acceptor (R11018, EC 1.4.99.6). Catalysed by D-arginine dehydrogenase: PSPA7_1242, PSPA7_2008.
(2) 5-Guanidino-2-oxopentanoate <=> L-Arginine. 5-Guanidino-2-oxopentanoate + NADH + H+ + Ammonia <=> L-Arginine + NAD+ + H2O (R11031, EC 1.4.1.25). Catalysed by L-arginine dehydrogenase: PSPA7_1243. Alternatively: 5-Guanidino-2-oxopentanoate + NADPH + H+ + Ammonia <=> L-Arginine + NADP+ + H2O (R11032, EC 1.4.1.25). Catalysed by L-arginine dehydrogenase: PSPA7_1243.

UDP-QuiNAc biosynthesis, UDP-GlcNAc => UDP-QuiNAc (module M01009, complete in this genome)
(1) UDP-N-acetyl-alpha-D-glucosamine <=> UDP-2-acetamido-4-dehydro-2,6-dideoxyglucose. UDP-N-acetyl-alpha-D-glucosamine <=> UDP-2-acetamido-4-dehydro-2,6-dideoxyglucose + H2O (R10266, EC 4.2.1.135). Catalysed by UDP-N-acetylglucosamine 4,6-dehydratase: PSPA7_1986.
(2) UDP-2-acetamido-4-dehydro-2,6-dideoxyglucose <=> UDP-2-acetamido-2,6-dideoxy-alpha-D-glucose. UDP-2-acetamido-4-dehydro-2,6-dideoxyglucose + NADPH + H+ <=> UDP-2-acetamido-2,6-dideoxy-alpha-D-glucose + NADP+ (R12556, EC 1.1.1.426). Catalysed by UDP-N-acetyl-alpha-D-quinovosamine dehydrogenase: PSPA7_1984. Alternatively: UDP-2-acetamido-4-dehydro-2,6-dideoxyglucose + NADH + H+ <=> UDP-2-acetamido-2,6-dideoxy-alpha-D-glucose + NAD+ (R12760, EC 1.1.1.426). Catalysed by UDP-N-acetyl-alpha-D-quinovosamine dehydrogenase: PSPA7_1984.

GDP-Man biosynthesis, Fru-6P => GDP-Man (module M01000, complete in this genome)
(1) D-Fructose 6-phosphate <=> D-Mannose 6-phosphate. D-Mannose 6-phosphate <=> D-Fructose 6-phosphate (R00772, EC 5.3.1.8). Catalysed by mannose-1-phosphate guanylyltransferase / mannose-6-phosphate isomerase: PSPA7_1594, PSPA7_3009, PSPA7_6242.
(2) D-Mannose 6-phosphate <=> D-Mannose 1-phosphate (R01818, EC 5.4.2.8). Catalysed by phosphomannomutase / phosphoglucomutase: algC.
(3) D-Mannose 1-phosphate <=> GDP-mannose. GTP + D-Mannose 1-phosphate <=> Diphosphate + GDP-mannose (R00885, EC 2.7.7.13). Catalysed by mannose-1-phosphate guanylyltransferase / mannose-6-phosphate isomerase: PSPA7_1594, PSPA7_3009, PSPA7_6242.

GDP-D-Rha biosynthesis, GDP-Man => GDP-D-Rha (module M01018, complete in this genome)
(1) GDP-mannose <=> GDP-4-dehydro-6-deoxy-D-mannose. GDP-mannose <=> GDP-4-dehydro-6-deoxy-D-mannose + H2O (R00888, EC 4.2.1.47). Catalysed by GDPmannose 4,6-dehydratase: gmd (PSPA7_6243).
(2) GDP-4-dehydro-6-deoxy-D-mannose <=> GDP-6-deoxy-D-mannose. GDP-6-deoxy-D-mannose + NAD+ <=> GDP-4-dehydro-6-deoxy-D-mannose + NADH + H+ (R03397, EC 1.1.1.281). Catalysed by GDP-4-dehydro-6-deoxy-D-mannose reductase: PSPA7_6244. Alternatively: GDP-6-deoxy-D-mannose + NADP+ <=> GDP-4-dehydro-6-deoxy-D-mannose + NADPH + H+ (R03399, EC 1.1.1.281). Catalysed by GDP-4-dehydro-6-deoxy-D-mannose reductase: PSPA7_6244.

GABA biosynthesis, eukaryotes, putrescine => GABA (module M00135, complete in this genome)
(1) Putrescine <=> N-Acetylputrescine. Reaction R01156. No gene is listed for this step.
(2) N-Acetylputrescine <=> N4-Acetylaminobutanal. N-Acetylputrescine + H2O + Oxygen <=> N4-Acetylaminobutanal + Ammonia + Hydrogen peroxide (R04025, EC 1.4.3.4). Catalysed by monoamine oxidase: PSPA7_0521.
(3) N4-Acetylaminobutanal <=> 4-Acetamidobutanoate. N4-Acetylaminobutanal + NAD+ + H2O <=> 4-Acetamidobutanoate + NADH + H+ (R05050, EC 1.2.1.3). Catalysed by aldehyde dehydrogenase (NAD+): PSPA7_3909, PSPA7_5622.
(4) 4-Acetamidobutanoate <=> 4-Aminobutanoate. Reaction R01987. No gene is listed for this step.

Glutathione biosynthesis, glutamate => glutathione (module M00118, complete in this genome)
(1) L-Glutamate <=> gamma-L-Glutamyl-L-cysteine. ATP + L-Glutamate + L-Cysteine <=> ADP + Orthophosphate + gamma-L-Glutamyl-L-cysteine (R00894, EC 6.3.2.2). Catalysed by glutamate---cysteine ligase: gshA (PSPA7_5948); glutamate---cysteine ligase / carboxylate-amine ligase: PSPA7_3119.
(2) gamma-L-Glutamyl-L-cysteine <=> Glutathione. ATP + gamma-L-Glutamyl-L-cysteine + Glycine <=> ADP + Orthophosphate + Glutathione (R00497, EC 6.3.2.3). Catalysed by glutathione synthase: gshB (PSPA7_0507).

Anthranilate degradation, anthranilate => catechol (module M00637, complete in this genome)
(1) Anthranilate <=> Catechol. Anthranilate + Oxygen + NADH + H+ <=> Catechol + Ammonia + CO2 + NAD+ (R00823, EC 1.14.12.1). Catalysed by anthranilate 1,2-dioxygenase (deaminating, decarboxylating) large subunit: antA (PSPA7_2725); anthranilate 1,2-dioxygenase (deaminating, decarboxylating) small subunit: antB (PSPA7_2724); anthranilate 1,2-dioxygenase reductase component: antC (PSPA7_2723). Alternatively: Anthranilate + Oxygen + NADPH + H+ <=> Catechol + Ammonia + CO2 + NADP+ (R00825, EC 1.14.12.1). Catalysed by anthranilate 1,2-dioxygenase (deaminating, decarboxylating) large subunit: antA; anthranilate 1,2-dioxygenase (deaminating, decarboxylating) small subunit: antB; anthranilate 1,2-dioxygenase reductase component: antC.

Phosphate acetyltransferase-acetate kinase pathway, acetyl-CoA => acetate (module M00579, complete in this genome)
(1) Acetyl-CoA <=> Acetyl phosphate. Acetyl-CoA + Orthophosphate <=> CoA + Acetyl phosphate (R00230, EC 2.3.1.8). Catalysed by phosphate acetyltransferase: PSPA7_4685.
(2) Acetyl phosphate <=> Acetate. ATP + Acetate <=> ADP + Acetyl phosphate (R00315, EC 2.7.2.1). Catalysed by acetate kinase: ackA (PSPA7_4684).

Proline degradation, proline => glutamate (module M00970, complete in this genome)
(1) L-Proline <=> (S)-1-Pyrroline-5-carboxylate. L-Proline + Quinone <=> (S)-1-Pyrroline-5-carboxylate + Hydroquinone (R01253, EC 1.5.5.2). Catalysed by RHH-type transcriptional regulator, proline utilization regulon repressor / proline dehydrogenase / delta 1-pyrroline-5-carboxylate dehydrogenase: putA (PSPA7_4737).
(2) (S)-1-Pyrroline-5-carboxylate <=> L-Glutamate 5-semialdehyde. L-Glutamate 5-semialdehyde <=> (S)-1-Pyrroline-5-carboxylate + H2O (R03314). Non-enzymatic.
(3) L-Glutamate 5-semialdehyde <=> L-Glutamate. L-Glutamate 5-semialdehyde + NADP+ + H2O <=> L-Glutamate + NADPH + H+ (R13148, EC 1.2.1.88). Catalysed by RHH-type transcriptional regulator, proline utilization regulon repressor / proline dehydrogenase / delta 1-pyrroline-5-carboxylate dehydrogenase: putA.

Cobalamin biosynthesis, anaerobic, uroporphyrinogen III => sirohydrochlorin => cobyrinate a,c-diamide (module M00924, partly present)
(1) Uroporphyrinogen III <=> Precorrin 2. Reaction R03194 (cysG, PSPA7_0611, cobA, PSPA7_6004), as in step 6 of module M00846.
(2) Precorrin 2 <=> Sirohydrochlorin. Reaction R03947 (cysG), as in step 7 of module M00846.
(3) Sirohydrochlorin <=> Cobalt-sirohydrochlorin. Reaction R05807. No gene is listed for this step.
(4) Cobalt-sirohydrochlorin <=> Cobalt-factor III. Cobalt-sirohydrochlorin + S-Adenosyl-L-methionine <=> Cobalt-factor III + S-Adenosyl-L-homocysteine (R05808, EC 2.1.1.151). Catalysed by precorrin-2/cobalt-factor-2 C20-methyltransferase: cobI (PSPA7_2250).
(5) Cobalt-factor III <=> Cobalt-precorrin 4. S-Adenosyl-L-methionine + Cobalt-factor III + Reduced acceptor <=> S-Adenosyl-L-homocysteine + Cobalt-precorrin 4 + Acceptor (R11580, EC 2.1.1.272). Catalysed by cobalt-precorrin 5A hydrolase / cobalt-factor III methyltransferase / precorrin-3B C17-methyltransferase: cobJ (PSPA7_2251).
(6) Cobalt-precorrin 4 <=> Cobalt-precorrin 5A. Cobalt-precorrin 4 + S-Adenosyl-L-methionine <=> Cobalt-precorrin 5A + S-Adenosyl-L-homocysteine (R05810, EC 2.1.1.271). Catalysed by precorrin-4/cobalt-precorrin-4 C11-methyltransferase: cobM (PSPA7_2213).
(7) Cobalt-precorrin 5A <=> Cobalt-precorrin 5B. Cobalt-precorrin 5A + H2O <=> Cobalt-precorrin 5B + Acetaldehyde (R07772, EC 3.7.1.12). Catalysed by cobalt-precorrin 5A hydrolase: PSPA7_2214; cobalt-precorrin 5A hydrolase / cobalt-factor III methyltransferase / precorrin-3B C17-methyltransferase: cobJ.
